Phospholipid Biosynthesis CL(14:0/12:0/14:0/12:0) (SMP0581220)

Organism: Escherichia coli IHE3034
Category: Metabolite Pathway / Metabolic

Description:
Phospholipids are membrane components in E. coli. The major phospholipids of E. coli are phosphatidylethanolamine, phosphatidylglycerol, and cardiolipin. All phospholipids contain sn-glycerol-3-phosphate esterified with fatty acids at the sn-1 and sn-2 positions. The reaction starts from a glycerone phosphate (dihydroxyacetone phosphate) produced in glycolysis. The glycerone phosphate is transformed into an sn-glycerol 3-phosphate (glycerol 3 phosphate) by NADPH-driven glycerol-3-phosphate dehydrogenase. sn-Glycerol 3-phosphate is transformed to a 1-acyl-sn-glycerol 3-phosphate (lysophosphatidic acid). This can be achieved by an sn-glycerol-3-phosphate acyltransferase that interacts either with a long-chain acyl-CoA or with an acyl-[acp]. The 1-acyl-sn-glycerol 3-phosphate is transformed into a 1,2-diacyl-sn-glycerol 3-phosphate (phosphatidic acid) through a 1-acylglycerol-3-phosphate O-acyltransferase. This compound is then converted into a CPD-diacylglycerol through a CTP phosphatidate cytididyltransferase. CPD-diacylglycerol can be transformed either into an L-1-phosphatidylserine or an L-1-phosphatidylglycerol-phosphate through a phosphatidylserine synthase or a phosphatidylglycerophosphate synthase, respectively. The L-1-phosphatidylserine transforms into L-1-phosphatidylethanolamine through a phosphatidylserine decarboxylase. On the other hand, L-1-phosphatidylglycerol-phosphate gets transformed into an L-1-phosphatidyl-glycerol through a phosphatidylglycerophosphatase. These 2 products combine to produce a cardiolipin and an ethanolamine. The L-1 phosphatidyl-glycerol can also interact with cardiolipin synthase resulting in a glycerol and a cardiolipin.

References:
PMID 8041620, PMID 9278503, PMID 16738553, PMID 10074094, PMID 6251087, PMID 6997313, PMID 1557036, PMID 2995358, PMID 2002065, PMID 9205837, PMID 3042771, PMID 7610040, PMID 3003065, PMID 8195097, PMID 9097040, PMID 2846511, PMID 8940025